One subsystem of Aliivibrio_sp_A24_bc68_testmultiplegenomes (TheMEMOLab/SalmonMicrobialGenomeAtlas_SMGA), a genome-scale metabolic model of an organism or community that the file does not name: 10 reactions and 9 genes.
The model file names no subsystems; reactions are grouped by the subsystem or pathway that their identifiers have in BiGG, VMH, KEGG or MetaCyc, so a group may be only a fragment of its pathway.

1. Thiamin hydrolase, EC 3.5.99.2
   H2O + Thiamin → H+ + 4-Amino-5-hydroxymethyl-2-methylpyrimidine + 4-Methyl-5-(2-hydroxyethyl)-thiazole  (cytosol)
   Genes: Aliivibrio_sp._A24_bc68__testmultiplegenomes.RAST.CDS.2874

2. ATP 4 amino 5 hydroxymethyl 2 methylpyrimidine 5 phosphotransferase, EC 2.7.1.49
   ATP + 4-Amino-5-hydroxymethyl-2-methylpyrimidine → H+ + ADP + 4-Amino-2-methyl-5-phosphomethylpyrimidine  (cytosol)
   Genes: Aliivibrio_sp._A24_bc68__testmultiplegenomes.RAST.CDS.2870

3. ATP 4 amino 2 methyl 5 phosphomethylpyrimidine phosphotransferase, EC 2.7.4.7
   ATP + H+ + 4-Amino-2-methyl-5-phosphomethylpyrimidine → ADP + 2-Methyl-4-amino-5-hydroxymethylpyrimidine diphosphate  (cytosol)
   Genes: Aliivibrio_sp._A24_bc68__testmultiplegenomes.RAST.CDS.2870

4. 2 methyl 4 amino 5 hydroxymethylpyrimidine diphosphate 4 methyl 5 2 phosphoethyl thiazole 2 methyl 4 aminopyridine 5 methenyltransferase, EC 2.5.1.3
   4-Methyl-5-(2-phosphoethyl)-thiazole + 2-Methyl-4-amino-5-hydroxymethylpyrimidine diphosphate → Diphosphate + Thiamin monophosphate  (cytosol)
   Genes: Aliivibrio_sp._A24_bc68__testmultiplegenomes.RAST.CDS.29 or Aliivibrio_sp._A24_bc68__testmultiplegenomes.RAST.CDS.2876

5. ATP thiamin phosphate phosphotransferase, EC 2.7.4.16
   ATP + H+ + Thiamin monophosphate → ADP + Thiamine diphosphate  (cytosol)
   Genes: Aliivibrio_sp._A24_bc68__testmultiplegenomes.RAST.CDS.2138

6. thiamine phosphate diphosphorylase, EC 2.5.1.3
   2 H+ + 2-Methyl-4-amino-5-hydroxymethylpyrimidine diphosphate + 2-(2-Carboxy-4-methylthiazol-5-yl)ethyl phosphate → Diphosphate + CO2 + Thiamin monophosphate  (cytosol)
   Genes: Aliivibrio_sp._A24_bc68__testmultiplegenomes.RAST.CDS.29 or Aliivibrio_sp._A24_bc68__testmultiplegenomes.RAST.CDS.2876

7. thiC gene name, EC 4.1.99.17
   S-Adenosyl-L-methionine + 5-amino-1-(5-phospho-D-ribosyl)imidazole ⇌ H+ + L-Methionine + Formate + 4-Amino-2-methyl-5-phosphomethylpyrimidine + 5'-Deoxyadenosine + Carbon monoxide  (cytosol)
   Genes: Aliivibrio_sp._A24_bc68__testmultiplegenomes.RAST.CDS.30

8. ATP 4 methyl 5 2 hydroxyethyl thiazole 2 phosphotransferase, EC 2.7.1.50
   ATP + 4-Methyl-5-(2-hydroxyethyl)-thiazole → H+ + ADP + 4-Methyl-5-(2-phosphoethyl)-thiazole  (cytosol)
   Genes: Aliivibrio_sp._A24_bc68__testmultiplegenomes.RAST.CDS.2875

9. ATP thiamine phosphotransferase, EC 2.7.1.89
   ATP + Thiamin → H+ + ADP + Thiamin monophosphate  (cytosol)
   Genes: Aliivibrio_sp._A24_bc68__testmultiplegenomes.RAST.CDS.1664

10. 1 Deoxy D xylulose 5 phosphate pyruvate lyase carboxylating, EC 2.2.1.7
   H+ + Pyruvate + Glyceraldehyde 3-phosphate → CO2 + 1-deoxy-D-xylulose 5-phosphate  (cytosol)
   Genes: Aliivibrio_sp._A24_bc68__testmultiplegenomes.RAST.CDS.2132

Genes: Aliivibrio_sp._A24_bc68__testmultiplegenomes.RAST.CDS.2138, Aliivibrio_sp._A24_bc68__testmultiplegenomes.RAST.CDS.2874, Aliivibrio_sp._A24_bc68__testmultiplegenomes.RAST.CDS.1664, Aliivibrio_sp._A24_bc68__testmultiplegenomes.RAST.CDS.29, Aliivibrio_sp._A24_bc68__testmultiplegenomes.RAST.CDS.2876, Aliivibrio_sp._A24_bc68__testmultiplegenomes.RAST.CDS.2870, Aliivibrio_sp._A24_bc68__testmultiplegenomes.RAST.CDS.2875, Aliivibrio_sp._A24_bc68__testmultiplegenomes.RAST.CDS.2132, Aliivibrio_sp._A24_bc68__testmultiplegenomes.RAST.CDS.30

Subsystem: Thiamine metabolism